Pathway: Metabolic pathways - Peromyscus maniculatus bairdii (prairie deer mouse) (part 10 of 12)
KEGG pathway pmav01100
Organism: Peromyscus maniculatus bairdii (prairie deer mouse) (Eukaryotes > Animals > Mammals > Rodents)
Projected from a reference pathway through KEGG orthologs, so not all of it need apply to this organism.
Only part of this genome's gene assignments is listed here.

[Further reactions]
* 1-Organyl-2-lyso-sn-glycero-3-phosphocholine <=> 1-Radyl-2-acyl-sn-glycero-3-phosphocholine. 1-Radyl-2-acyl-sn-glycero-3-phosphocholine + H2O <=> 1-Organyl-2-lyso-sn-glycero-3-phosphocholine + Carboxylate (R07387, EC 3.1.1.4). Catalysed by secretory phospholipase A2: Pla2g2c, Pla2g2f, Pla2g5, 102908132, Pla2g2a, Pla2g2e, Pla2g12a, Pla2g1b, Pla2g12b, Pla2g3, 102919711, Pla2g2d, 143270483, 143270486, 143270490, 143270491, 143270634; phospholipase B1, membrane-associated: Plb1; cytosolic phospholipase A2: Pla2g4e, Pla2g4a, Pla2g4d, Pla2g4b, Pla2g4f; calcium-independent phospholipase A2: Pla2g6.
* 2-Acetyl-1-alkyl-sn-glycero-3-phosphocholine <=> 1-Organyl-2-lyso-sn-glycero-3-phosphocholine. 2-Acetyl-1-alkyl-sn-glycero-3-phosphocholine + H2O <=> 1-Organyl-2-lyso-sn-glycero-3-phosphocholine + Acetate (R04452, EC 3.1.1.47). Catalysed by platelet-activating factor acetylhydrolase: Pafah2 (102914097), Pla2g7 (102918116); platelet-activating factor acetylhydrolase IB subunit alpha: Pafah1b1 (102928498); platelet-activating factor acetylhydrolase IB subunit beta/gamma: Pafah1b3 (102910386), Pafah1b2 (102925825).
* 1,2-Diacyl-sn-glycerol <=> Phosphatidate. ATP + 1,2-Diacyl-sn-glycerol <=> ADP + Phosphatidate (R02240, EC 2.7.1.107). Catalysed by diacylglycerol kinase (ATP): Dgkh (102904789), Dgkk (102904830), Dgka (102905078), Dgkd (102905807), Dgkq (102906019), Dgke (102908288), Dgkg (102913101), Dgkb (102915903), Dgki (102917415), Dgkz (102917466).
* N-Acetyl-D-glucosamine 6-phosphate <=> D-Glucosamine 6-phosphate. N-Acetyl-D-glucosamine 6-phosphate + H2O <=> D-Glucosamine 6-phosphate + Acetate (R02059, EC 3.5.1.25). Catalysed by N-acetylglucosamine-6-phosphate deacetylase: Amdhd2 (102908553).
* cis-4-Hydroxy-D-proline <=> 1-Pyrroline-4-hydroxy-2-carboxylate. cis-4-Hydroxy-D-proline + Oxygen <=> 1-Pyrroline-4-hydroxy-2-carboxylate + Hydrogen peroxide (R04221, EC 1.4.3.3). Catalysed by D-amino-acid oxidase: Dao.
* 3-(Methylthio)propanoate <=> 1,2-Dihydroxy-5-(methylthio)pent-1-en-3-one. 1,2-Dihydroxy-5-(methylthio)pent-1-en-3-one + Oxygen <=> 3-(Methylthio)propanoate + Formate + CO (R07363, EC 1.13.11.53). Catalysed by 1,2-dihydroxy-3-keto-5-methylthiopentene dioxygenase: Adi1.
* Ethylene oxide <=> Ethylene glycol. Ethylene oxide + H2O <=> Ethylene glycol (R05842, EC 3.3.2.10). Catalysed by soluble epoxide hydrolase / lipid-phosphate phosphatase: Ephx2 (102903237).
* Phytic acid <=> 1-Diphosinositol pentakisphosphate. ATP + Phytic acid <=> ADP + 1-Diphosinositol pentakisphosphate (R05799, EC 2.7.4.24). Catalysed by inositol-hexakisphosphate/diphosphoinositol-pentakisphosphate 1-kinase: Ppip5k1 (102911657), Ppip5k2 (102928439).
* 1-Diphosinositol pentakisphosphate <=> 1D-myo-Inositol 1,5-bis(diphosphate) 2,3,4,6-tetrakisphosphate. ATP + 1-Diphosinositol pentakisphosphate <=> ADP + 1D-myo-Inositol 1,5-bis(diphosphate) 2,3,4,6-tetrakisphosphate (R10548, EC 2.7.4.21). Catalysed by inositol-hexakisphosphate 5-kinase: Ip6k2 (102913807), Ip6k3 (102914519), Ip6k1 (102925168).
* Phytic acid <=> 5-PP-InsP5. ATP + Phytic acid <=> ADP + 5-PP-InsP5 (R09087, EC 2.7.4.21). Catalysed by inositol-hexakisphosphate 5-kinase: Ip6k2, Ip6k3, Ip6k1.
* 5-PP-InsP5 <=> 1D-myo-Inositol 1,5-bis(diphosphate) 2,3,4,6-tetrakisphosphate. ATP + 5-PP-InsP5 <=> ADP + 1D-myo-Inositol 1,5-bis(diphosphate) 2,3,4,6-tetrakisphosphate (R08964, EC 2.7.4.24). Catalysed by inositol-hexakisphosphate/diphosphoinositol-pentakisphosphate 1-kinase: Ppip5k1, Ppip5k2.
* Calcidiol <=> Secalciferol. Calcidiol + 2 Reduced adrenal ferredoxin + 2 H+ + Oxygen <=> Secalciferol + 2 Oxidized adrenal ferredoxin + H2O (R09516, EC 1.14.15.16). Catalysed by vitamin D3 24-hydroxylase: Cyp24a1 (102907668).
* Calcitriol <=> Calcitetrol. Calcitriol + 2 Reduced adrenal ferredoxin + 2 H+ + Oxygen <=> Calcitetrol + 2 Oxidized adrenal ferredoxin + H2O (R09515, EC 1.14.15.16). Catalysed by vitamin D3 24-hydroxylase: Cyp24a1.
* 1-Acylglycerol <=> 1-Acyl-sn-glycerol 3-phosphate. ATP + 1-Acylglycerol <=> ADP + 1-Acyl-sn-glycerol 3-phosphate (R02757, EC 2.7.1.94). Catalysed by acylglycerol kinase: Agk (102927207).
* 1-Acylglycerol <=> 1,2-Diacyl-sn-glycerol. Acyl-CoA + 1-Acylglycerol <=> CoA + 1,2-Diacyl-sn-glycerol (R03755, EC 2.3.1.22). Catalysed by 2-acylglycerol O-acyltransferase 3: Mogat3; 2-acylglycerol O-acyltransferase 2: Mogat2 (102911194); 2-acylglycerol O-acyltransferase 1: Mogat1 (102919844).
* 1-Acylglycerol <=> 1,2-Diacyl-sn-glycerol. 2,3-Dehydroacyl-CoA + 1-Acylglycerol <=> CoA + 1,2-Diacyl-sn-glycerol (R03756, EC 2.3.1.22). Catalysed by 2-acylglycerol O-acyltransferase 3: Mogat3; 2-acylglycerol O-acyltransferase 2: Mogat2; 2-acylglycerol O-acyltransferase 1: Mogat1.
* Lactosylceramide <=> Globotriaosylceramide. H2O + Globotriaosylceramide <=> D-Galactose + Lactosylceramide (R05961, EC 3.2.1.22). Catalysed by alpha-galactosidase: Gla.
* Globotriaosylceramide <=> Globoside. H2O + Globoside <=> N-Acetyl-D-galactosamine + Globotriaosylceramide (R05963, EC 3.2.1.52). Catalysed by hexosaminidase: Hexa.
* Globoside <=> Galactosylgloboside. UDP-D-galactose + Globoside <=> UDP + Galactosylgloboside (R05964, EC 2.4.1.-). Catalysed by beta-1,3-galactosyltransferase 5: B3galt5.
* Galactosylgloboside <=> Monosialylgalactosylgloboside. CMP-N-acetylneuraminate + Galactosylgloboside <=> CMP + Monosialylgalactosylgloboside (R05967, EC 2.4.3.2). Catalysed by beta-galactoside alpha-2,3-sialyltransferase (sialyltransferase 4A): St3gal1; beta-galactoside alpha-2,3-sialyltransferase (sialyltransferase 4B): St3gal2.
* Monosialylgalactosylgloboside <=> V3(NeuAc)2-Gb5Cer. Monosialylgalactosylgloboside + CMP-N-acetylneuraminate <=> V3(NeuAc)2-Gb5Cer + CMP (R13175, EC 2.4.3.8). Catalysed by alpha-N-acetylneuraminate alpha-2,8-sialyltransferase (sialyltransferase 8A): St8sia1.
* Globoside <=> IV4-alpha-Gal-Gb4Cer. UDP-D-galactose + Globoside <=> UDP + IV4-alpha-Gal-Gb4Cer (R11376, EC 2.4.1.228). Catalysed by lactosylceramide 4-alpha-galactosyltransferase: A4galt.
* IV4-alpha-Gal-Gb4Cer <=> NORint. UDP-N-acetyl-D-galactosamine + IV4-alpha-Gal-Gb4Cer <=> UDP + NORint (R11379, EC 2.4.1.79). Catalysed by galactosylgalactosylglucosylceramide beta-D-acetylgalactosaminyltransferase: B3galnt1.
* NORint <=> NOR2 antigen. UDP-D-galactose + NORint <=> UDP + NOR2 antigen (R11377, EC 2.4.1.228). Catalysed by lactosylceramide 4-alpha-galactosyltransferase: A4galt.
* Lactosylceramide <=> iGb3-Cer. UDP-D-galactose + Lactosylceramide <=> UDP + iGb3-Cer (R11320, EC 2.4.1.87). Catalysed by alpha-1,3-galactosyltransferase 2: A3galt2 (102910841).
* GM3 <=> GM2. UDP-N-acetyl-D-galactosamine + GM3 <=> UDP + GM2 (R05939, EC 2.4.1.92). Catalysed by (N-Acetylneuraminyl)-galactosylglucosylceramide N-acetylgalactosaminyltransferase: B4galnt1 (102928780).
* GM2 <=> GM1. UDP-D-galactose + GM2 <=> UDP + GM1 (R05941, EC 2.4.1.62). Catalysed by ganglioside galactosyltransferase: B3galt4 (102908119).
* GM1 <=> GD1a. CMP-N-acetylneuraminate + GM1 <=> CMP + GD1a (R05942, EC 2.4.3.2). Catalysed by beta-galactoside alpha-2,3-sialyltransferase (sialyltransferase 4A): St3gal1; beta-galactoside alpha-2,3-sialyltransferase (sialyltransferase 4B): St3gal2.
* GD1a <=> GT1a. CMP-N-acetylneuraminate + GD1a <=> CMP + GT1a (R05943, EC 2.4.3.-). Catalysed by alpha-N-acetyl-neuraminate alpha-2,8-sialyltransferase (sialyltransferase 8E): St8sia5.
* GM2 <=> GM1. GM1 + H2O <=> GM2 + D-Galactose (R06010, EC 3.2.1.23). Catalysed by beta-galactosidase: Glb1.
* GM3 <=> GM2. GM2 + H2O <=> GM3 + N-Acetyl-D-galactosamine (R06004, EC 3.2.1.52). Catalysed by hexosaminidase: Hexa.
* GD3 <=> GD2. UDP-N-acetyl-D-galactosamine + GD3 <=> UDP + GD2 (R05946, EC 2.4.1.92). Catalysed by (N-Acetylneuraminyl)-galactosylglucosylceramide N-acetylgalactosaminyltransferase: B4galnt1.
* GD2 <=> GD1b. UDP-D-galactose + GD2 <=> UDP + GD1b (R05948, EC 2.4.1.62). Catalysed by ganglioside galactosyltransferase: B3galt4.
* GD1b <=> GT1b. CMP-N-acetylneuraminate + GD1b <=> CMP + GT1b (R05949, EC 2.4.3.2). Catalysed by beta-galactoside alpha-2,3-sialyltransferase (sialyltransferase 4A): St3gal1; beta-galactoside alpha-2,3-sialyltransferase (sialyltransferase 4B): St3gal2.
* GT1b <=> GQ1b. CMP-N-acetylneuraminate + GT1b <=> CMP + GQ1b (R05950, EC 2.4.99.-). Catalysed by alpha-N-acetyl-neuraminate alpha-2,8-sialyltransferase (sialyltransferase 8E): St8sia5.
* GT3 <=> GT2. UDP-N-acetyl-D-galactosamine + GT3 <=> UDP + GT2 (R05952, EC 2.4.1.92). Catalysed by (N-Acetylneuraminyl)-galactosylglucosylceramide N-acetylgalactosaminyltransferase: B4galnt1.
* GT2 <=> GT1c. UDP-D-galactose + GT2 <=> UDP + GT1c (R05953, EC 2.4.1.62). Catalysed by ganglioside galactosyltransferase: B3galt4.
* Choline phosphate <=> Choline. Choline phosphate + H2O <=> Choline + Orthophosphate (R06871, EC 3.1.3.75). Catalysed by phosphoethanolamine/phosphocholine phosphatase: Phospho1 (102908079).
* Phosphatidylethanolamine <=> Phosphatidate. Phosphatidylethanolamine + H2O <=> Ethanolamine + Phosphatidate (R02051, EC 3.1.4.4). Catalysed by phospholipase D1/2: Pld2, Pld1.
* Phosphatidylethanolamine <=> Phosphatidylserine. Phosphatidylethanolamine + L-Serine <=> Phosphatidylserine + Ethanolamine (R07376, EC 2.7.8.29). Catalysed by phosphatidylserine synthase 2: Ptdss2 (102904331).
* CDP-diacylglycerol <=> Phosphatidylglycerophosphate. CDP-diacylglycerol + sn-Glycerol 3-phosphate <=> CMP + Phosphatidylglycerophosphate (R01801, EC 2.7.8.5). Catalysed by CDP-diacylglycerol---glycerol-3-phosphate 3-phosphatidyltransferase: Pgs1 (102914987).
* D-Glucose 6-phosphate <=> D-Glucose. ATP + D-Glucose <=> ADP + D-Glucose 6-phosphate (R00299, EC 2.7.1.1, 2.7.1.2). Catalysed by hexokinase: Hk2, Hk3, Hk1, Hkdc1; glucokinase: Gck.
* D-Glucose 6-phosphate <=> D-Glucose. D-Glucose 6-phosphate + H2O <=> D-Glucose + Orthophosphate (R00303, EC 3.1.3.9). Catalysed by glucose-6-phosphatase: G6pc1, G6pc2, G6pc3.
* D-Glucose 6-phosphate <=> D-Fructose 6-phosphate (R00771, EC 5.3.1.9). Catalysed by glucose-6-phosphate isomerase: Gpi.
* D-Glucose 6-phosphate <=> 1D-myo-Inositol 3-phosphate (R07324, EC 5.5.1.4). Catalysed by myo-inositol-1-phosphate synthase: Isyna1 (102911126).
* D-Ornithine <=> 5-Amino-2-oxopentanoic acid. D-Ornithine + H2O + Oxygen <=> 5-Amino-2-oxopentanoic acid + Ammonia + Hydrogen peroxide (R02457, EC 1.4.3.3). Catalysed by D-amino-acid oxidase: Dao.
* Lactosylceramide <=> Glucosylceramide. Lactosylceramide + H2O <=> Glucosylceramide + D-Galactose (R03355, EC 3.2.1.23). Catalysed by beta-galactosidase: Glb1.
* Lactosylceramide <=> GA2. UDP-N-acetyl-D-galactosamine + Lactosylceramide <=> UDP + GA2 (R05938, EC 2.4.1.92). Catalysed by (N-Acetylneuraminyl)-galactosylglucosylceramide N-acetylgalactosaminyltransferase: B4galnt1.
* GA2 <=> Asialo-GM1. UDP-D-galactose + GA2 <=> UDP + Asialo-GM1 (R05956, EC 2.4.1.62). Catalysed by ganglioside galactosyltransferase: B3galt4.
* Asialo-GM1 <=> GM1b. CMP-N-acetylneuraminate + Asialo-GM1 <=> CMP + GM1b (R05957, EC 2.4.3.2). Catalysed by beta-galactoside alpha-2,3-sialyltransferase (sialyltransferase 4A): St3gal1; beta-galactoside alpha-2,3-sialyltransferase (sialyltransferase 4B): St3gal2.
* GM1b <=> GD1c. CMP-N-acetylneuraminate + GM1b <=> CMP + GD1c (R05958). Catalysed by alpha-N-acetyl-neuraminate alpha-2,8-sialyltransferase (sialyltransferase 8E): St8sia5.
* Lactosylceramide <=> Lactosylceramide sulfate. 3'-Phosphoadenylyl sulfate + Lactosylceramide <=> Adenosine 3',5'-bisphosphate + Lactosylceramide sulfate (R12960, EC 2.8.2.11). Catalysed by galactosylceramide sulfotransferase: Gal3st1.
* Lactosylceramide sulfate <=> Gangliotriaosylceramide-II3 sulfate. UDP-N-acetyl-D-galactosamine + Lactosylceramide sulfate <=> UDP + Gangliotriaosylceramide-II3 sulfate (R12962, EC 2.4.1.92). Catalysed by (N-Acetylneuraminyl)-galactosylglucosylceramide N-acetylgalactosaminyltransferase: B4galnt1.
* Lactosylceramide sulfate <=> Gangliotriaosylceramide-II3 sulfate. Gangliotriaosylceramide-II3 sulfate + H2O <=> Lactosylceramide sulfate + N-Acetyl-D-galactosamine (R12963, EC 3.2.1.52). Catalysed by hexosaminidase: Hexa.
* Lactosylceramide <=> Lactosylceramide sulfate. Lactosylceramide sulfate + H2O <=> Lactosylceramide + Sulfate (R12961, EC 3.1.6.8). Catalysed by arylsulfatase A: Arsa.
* Glutathione <=> Cys-Gly. Glutathione + H2O <=> Cys-Gly + L-Glutamate (R00494, EC 3.4.19.13). Catalysed by gamma-glutamyltranspeptidase / glutathione hydrolase: Ggt7 (102914875), Ggt6 (102919954); gamma-glutamyltranspeptidase / glutathione hydrolase / leukotriene-C4 hydrolase: Ggt5 (102908232), Ggt1 (102926508).
* Cys-Gly <=> Glycine + L-Cysteine. Cys-Gly + H2O <=> L-Cysteine + Glycine (R00899, EC 3.4.11.2). Catalysed by aminopeptidase N: Anpep (102917991).
* Glutathione <=> (5-L-Glutamyl)-L-amino acid. Glutathione + L-Amino acid <=> Cys-Gly + (5-L-Glutamyl)-L-amino acid (R01262, EC 2.3.2.2). Catalysed by gamma-glutamyltranspeptidase / glutathione hydrolase: Ggt7, Ggt6; gamma-glutamyltranspeptidase / glutathione hydrolase / leukotriene-C4 hydrolase: Ggt5, Ggt1.
* (5-L-Glutamyl)-L-amino acid <=> 5-Oxoproline. (5-L-Glutamyl)-L-amino acid <=> 5-Oxoproline + L-Amino acid (R03749, EC 4.3.2.9). Catalysed by gamma-glutamylcyclotransferase: Ggct.
* Glutathione <=> R-S-Glutathione. RX + Glutathione <=> Halide + R-S-Glutathione (R03522, EC 2.5.1.18). Catalysed by prostaglandin-H2 D-isomerase / glutathione transferase: Hpgds (102916857); glutathione S-transferase kappa 1: Gstk1 (102927910); glutathione S-transferase P: 102905900; glutathione transferase: Lancl1 (102926275).
* R-S-Glutathione <=> R-S-Cysteinylglycine. R-S-Glutathione + H2O <=> R-S-Cysteinylglycine + L-Glutamate (R03916, EC 2.3.2.2). Catalysed by gamma-glutamyltranspeptidase / glutathione hydrolase: Ggt7, Ggt6; gamma-glutamyltranspeptidase / glutathione hydrolase / leukotriene-C4 hydrolase: Ggt5, Ggt1.
* R-S-Cysteinylglycine <=> S-Substituted L-cysteine. R-S-Cysteinylglycine + H2O <=> S-Substituted L-cysteine + Glycine (R04951, EC 3.4.11.2). Catalysed by aminopeptidase N: Anpep.
* Glutathione disulfide <=> Glutathione. 2 Glutathione + NADP+ <=> Glutathione disulfide + NADPH + H+ (R00115, EC 1.8.1.7). Catalysed by glutathione reductase (NADPH): Gsr (102902864).
* Glutathione <=> 5-Oxoproline + Cys-Gly. Glutathione <=> Cys-Gly + 5-Oxoproline (R11861, EC 4.3.2.7). Catalysed by glutathione-specific gamma-glutamylcyclotransferase: Chac1 (102912980), Chac2 (102925469).
* Glutathione disulfide <=> Glutathione. Hydrogen peroxide + 2 Glutathione <=> Glutathione disulfide + 2 H2O (R00274, EC 1.11.1.9). Catalysed by glutathione peroxidase: Gpx2 (102906157), Gpx6 (102912801), 102913115, Gpx7 (102913177), Gpx8 (102919502), Gpx1 (102920930), Gpx3 (102928621).
* Glutathione disulfide <=> Glutathione. Insulin + 2 Glutathione <=> Reduced insulin + Glutathione disulfide (R02824, EC 1.8.4.2). Catalysed by protein-disulfide reductase (glutathione): Txndc12 (102917323).
* Glutathione disulfide <=> Glutathione. Protein dithiol + Glutathione disulfide <=> Protein disulfide + 2 Glutathione (R03915, EC 1.8.4.2). Catalysed by protein-disulfide reductase (glutathione): Txndc12.
* Glutathione disulfide <=> Glutathione. 2 Glutathione + ROOH <=> Glutathione disulfide + H2O + ROH (R12578, EC 1.11.1.27). Catalysed by peroxiredoxin 6: Prdx6.
* Lc4Cer <=> 3'-isoLM1. CMP-N-acetylneuraminate + Lc4Cer <=> CMP + 3'-isoLM1 (R06153, EC 2.4.3.6). Catalysed by N-acetyllactosaminide alpha-2,3-sialyltransferase (sialyltransferase 6): St3gal3 (102924225); beta-galactoside alpha-2,3-sialyltransferase (sialyltransferase 4C): St3gal4 (102920425).
* IV2Fuc-Lc4Cer <=> Type IB glycolipid. UDP-D-galactose + IV2Fuc-Lc4Cer <=> UDP + Type IB glycolipid (R06168, EC 2.4.1.37). Catalysed by histo-blood group ABO system transferase: 102921901.
* Lc4Cer <=> (Gal)3 (Glc)1 (GlcNAc)1 (Cer)1. UDP-D-galactose + Lc4Cer <=> UDP + G00038 (R06169, EC 2.4.1.87). Catalysed by N-acetyllactosaminide 3-alpha-galactosyltransferase: Ggta1 (102906272).
* Paragloboside <=> nLc5Cer. UDP-N-acetyl-D-glucosamine + Paragloboside <=> UDP + nLc5Cer (R05975, EC 2.4.1.149). Catalysed by N-acetyllactosaminide beta-1,3-N-acetylglucosaminyltransferase: B3gnt2 (102920079).
* nLc5Cer <=> nLc6Cer. UDP-D-galactose + nLc5Cer <=> UDP + nLc6Cer (R06033, EC 2.4.1.-). Catalysed by beta-1,4-galactosyltransferase 1: B4galt1; beta-1,4-galactosyltransferase 3: B4galt3; beta-1,4-galactosyltransferase 4: B4galt4.
* nLc6Cer <=> (Gal)3 (Glc)1 (GlcNAc)3 (Cer)1. UDP-N-acetyl-D-glucosamine + nLc6Cer <=> UDP + G00077 (R06189, EC 2.4.1.150). Catalysed by N-acetyllactosaminide beta-1,6-N-acetylglucosaminyltransferase: 102922433.
* Paragloboside <=> IV3Gala-nLc4-Cer. UDP-D-galactose + Paragloboside <=> UDP + IV3Gala-nLc4-Cer (R05978, EC 2.4.1.87). Catalysed by N-acetyllactosaminide 3-alpha-galactosyltransferase: Ggta1.
* IV2Fuc-nLc4Cer <=> Type II B antigen. UDP-D-galactose + IV2Fuc-nLc4Cer <=> UDP + Type II B antigen (R06029, EC 2.4.1.37). Catalysed by histo-blood group ABO system transferase: 102921901.
* IV2Fuc-nLc4Cer <=> III3,IV2Fuc-nLc4Cer. GDP-L-fucose + IV2Fuc-nLc4Cer <=> GDP + III3,IV2Fuc-nLc4Cer (R06095, EC 2.4.1.152). Catalysed by 4-galactosyl-N-acetylglucosaminide 3-alpha-L-fucosyltransferase: Fut9 (102928221).
* Paragloboside <=> III3Fuc-nLc4Cer. GDP-L-fucose + Paragloboside <=> GDP + III3Fuc-nLc4Cer (R06025, EC 2.4.1.152). Catalysed by 4-galactosyl-N-acetylglucosaminide 3-alpha-L-fucosyltransferase: Fut9.
* Paragloboside <=> IV4Gala-nLc4-Cer. UDP-D-galactose + Paragloboside <=> UDP + IV4Gala-nLc4-Cer (R11375, EC 2.4.1.228). Catalysed by lactosylceramide 4-alpha-galactosyltransferase: A4galt.
* Paragloboside <=> PX2. UDP-N-acetyl-D-galactosamine + Paragloboside <=> UDP + PX2 (R11378, EC 2.4.1.79). Catalysed by galactosylgalactosylglucosylceramide beta-D-acetylgalactosaminyltransferase: B3galnt1.
* Dolichyl diphosphate <=> Dolichyl phosphate. Dolichyl diphosphate + H2O <=> Dolichyl phosphate + Orthophosphate (R01004, EC 3.6.1.43). Catalysed by dolichyldiphosphatase: Dolpp1 (102917042).
* Pyridoxal <=> Pyridoxal phosphate. Pyridoxal phosphate + H2O <=> Pyridoxal + Orthophosphate (R00173, EC 3.1.3.74). Catalysed by pyridoxal phosphatase: Pdxp; pyridoxal phosphate phosphatase PHOSPHO2: Phospho2.
* P1,P3-Bis(5'-adenosyl) triphosphate <=> ADP. P1,P3-Bis(5'-adenosyl) triphosphate + H2O <=> ADP + AMP (R00187, EC 3.6.1.29). Catalysed by ectonucleotide pyrophosphatase/phosphodiesterase family member 4: Enpp4 (102912301).
* 4-Hydroxy-2-oxoglutarate <=> Glyoxylate. 4-Hydroxy-2-oxoglutarate <=> Pyruvate + Glyoxylate (R00470, EC 4.1.3.16). Catalysed by 4-hydroxy-2-oxoglutarate aldolase: Hoga1.
* L-Asparagine <=> L-Aspartate. L-Asparagine + H2O <=> L-Aspartate + Ammonia (R00485, EC 3.5.1.1). Catalysed by L-asparaginase / beta-aspartyl-peptidase: Asrgl1 (102914511).
* L-Asparagine <=> L-Aspartate. ATP + L-Aspartate + L-Glutamine + H2O <=> AMP + Diphosphate + L-Asparagine + L-Glutamate (R00578, EC 6.3.5.4). Catalysed by asparagine synthase (glutamine-hydrolysing): Asns (102920254).
* ITP <=> IDP. ITP + H2O <=> IDP + Orthophosphate (R00719, EC 3.6.1.5). Catalysed by apyrase: Entpd8, Entpd3.
* IDP <=> IMP. IDP + H2O <=> IMP + Orthophosphate (R00961, EC 3.6.1.5, 3.6.1.6). Catalysed by apyrase: Entpd8, Entpd3; ectonucleoside triphosphate diphosphohydrolase 5/6: Entpd6, Entpd5; soluble calcium-activated nucleotidase 1: Cant1; ectonucleoside triphosphate diphosphohydrolase 4: Entpd4.
* ITP <=> IMP. ITP + H2O <=> IMP + Diphosphate (R00720, EC 3.6.1.66). Catalysed by XTP/dITP diphosphohydrolase: Itpa.
* ITP <=> IDP. ATP + IDP <=> ADP + ITP (R00722, EC 2.7.4.6). Catalysed by nucleoside-diphosphate kinase: Nme6, Nme7, Nme3, Nme4, 102928554.
* Ethanol <=> Acetaldehyde. Ethanol + NADP+ <=> Acetaldehyde + NADPH + H+ (R00746, EC 1.1.1.2). Catalysed by alcohol dehydrogenase (NADP+): Akr1a1.
* Ethanol <=> Acetaldehyde. Ethanol + NAD+ <=> Acetaldehyde + NADH + H+ (R00754, EC 1.1.1.1). Catalysed by S-(hydroxymethyl)glutathione dehydrogenase / alcohol dehydrogenase: 102917102; alcohol dehydrogenase 1/7: Adh7; alcohol dehydrogenase 6: 102917683; alcohol dehydrogenase 4: 102916796.
* D-Sorbitol <=> D-Fructose. D-Sorbitol + NAD+ <=> D-Fructose + NADH + H+ (R00875, EC 1.1.1.14). Catalysed by L-iditol 2-dehydrogenase: Sord.
* beta-Alanyl-L-arginine <=> beta-Alanine. ATP + L-Arginine + beta-Alanine <=> ADP + Orthophosphate + beta-Alanyl-L-arginine (R00912, EC 6.3.2.11). Catalysed by carnosine synthase: Carns1.
* P1,P4-Bis(5'-uridyl) tetraphosphate <=> UTP. P1,P4-Bis(5'-uridyl) tetraphosphate + H2O <=> UTP + UMP (R00969, EC 3.6.1.17). Catalysed by bis(5'-nucleosidyl)-tetraphosphatase: Nudt2.
* Dolichyl phosphate D-mannose <=> GDP-mannose + Dolichyl phosphate. GDP-mannose + Dolichyl phosphate <=> GDP + Dolichyl phosphate D-mannose (R01009, EC 2.4.1.83). Catalysed by dolichol phosphate-mannose biosynthesis regulatory protein: Dpm2; dolichol-phosphate mannosyltransferase subunit 3: Dpm3 (102917224).
* D-Ribose <=> D-Ribose 5-phosphate. ATP + D-Ribose <=> ADP + D-Ribose 5-phosphate (R01051, EC 2.7.1.15). Catalysed by ribokinase: Rbks (102915387).
* ADP-ribose <=> D-Ribose 5-phosphate. ADP-ribose + H2O <=> AMP + D-Ribose 5-phosphate (R01054, EC 3.6.1.13, 3.6.1.53). Catalysed by manganese-dependent ADP-ribose/CDP-alcohol diphosphatase: Adprm (102915745); ADP-ribose diphosphatase / 8-oxo-dGDP phosphatase / ADP-D-ribose pyrophosphorylase: Nudt5 (102923677); ADP-ribose diphosphatase: Nudt9 (102920908).
* Histamine <=> L-Histidine. L-Histidine <=> Histamine + CO2 (R01167, EC 4.1.1.22). Catalysed by histidine decarboxylase: Hdc (102917477).
* P1,P4-Bis(5'-guanosyl) tetraphosphate <=> GTP. P1,P4-Bis(5'-guanosyl) tetraphosphate + H2O <=> GTP + GMP (R01232, EC 3.6.1.17). Catalysed by bis(5'-nucleosidyl)-tetraphosphatase: Nudt2.
* 2-Oxosuccinamate <=> Oxaloacetate. 2-Oxosuccinamate + H2O <=> Oxaloacetate + Ammonia (R00348, EC 3.5.1.3). Catalysed by omega-amidase: Nit2.
* Acyl-[acyl-carrier protein] <=> trans-2,3-Dehydroacyl-[acyl-carrier protein]. Acyl-[acyl-carrier protein] + NADP+ <=> trans-2,3-Dehydroacyl-[acyl-carrier protein] + NADPH + H+ (R01404, EC 1.3.1.-). Catalysed by fatty acid synthase, animal type: Fasn; mitochondrial enoyl-[acyl-carrier protein] reductase / trans-2-enoyl-CoA reductase: Mecr.
* D-Xylose <=> D-Xylonolactone. D-Xylose + NADP+ <=> D-Xylonolactone + NADPH + H+ (R01430, EC 1.1.1.179). Catalysed by dihydrodiol dehydrogenase / D-xylose 1-dehydrogenase (NADP): Dhdh (102925815).
* D-Xylose <=> Xylitol. Xylitol + NADP+ <=> D-Xylose + NADPH + H+ (R01431, EC 1.1.1.21). Catalysed by aldehyde reductase: 102913851.
* Cob(I)alamin <=> Cobamide coenzyme. ATP + Cob(I)alamin <=> Triphosphate + Cobamide coenzyme (R01492, EC 2.5.1.17). Catalysed by cob(I)alamin adenosyltransferase: Mmab.
* Deoxycytidine <=> dCMP. dCMP + H2O <=> Deoxycytidine + Orthophosphate (R01664, EC 3.1.3.5, 3.1.3.89). Catalysed by 5'-nucleotidase: Nt5c, Nt5c1a, Nt5c1b, Nt5c2, Nt5m, 102924138; 5'-deoxynucleotidase: Hddc2; 5'-nucleotidase: Nt5e.
* Deoxycytidine <=> dCMP. ATP + Deoxycytidine <=> ADP + dCMP (R01666, EC 2.7.1.74). Catalysed by deoxycitidine/deoxyadenosine/deoxyguanosine kinase: Dck.
* Butanoic acid <=> Butanoyl-CoA. ATP + Butanoic acid + CoA <=> AMP + Diphosphate + Butanoyl-CoA (R01176, EC 6.2.1.2). Catalysed by medium-chain acyl-CoA synthetase: Acsm5 (102919009), Acsm2b (102919300), Acsm4 (102920335), Acsm3 (102920955); medium-chain acyl-CoA ligase / lipoate-activating enzyme: Acsm1 (102919609).
* Pyridoxal <=> Pyridoxamine. Pyridoxamine + H2O + Oxygen <=> Pyridoxal + Ammonia + Hydrogen peroxide (R01710, EC 1.4.3.5). Catalysed by pyridoxamine 5'-phosphate oxidase: Pnpo.
* Pyridoxal <=> Pyridoxine. Pyridoxine + Oxygen <=> Pyridoxal + Hydrogen peroxide (R01711, EC 1.4.3.5). Catalysed by pyridoxamine 5'-phosphate oxidase: Pnpo.
* (R)-S-Lactoylglutathione <=> (R)-Lactate. (R)-S-Lactoylglutathione + H2O <=> Glutathione + (R)-Lactate (R01736, EC 3.1.2.6). Catalysed by hydroxyacylglutathione hydrolase: Hagh (102920983).
* D-Sorbitol <=> alpha-D-Glucose. D-Sorbitol + NADP+ <=> alpha-D-Glucose + NADPH + H+ (R01787, EC 1.1.1.21). Catalysed by aldehyde reductase: 102913851.
* Sedoheptulose <=> Sedoheptulose 7-phosphate. ATP + Sedoheptulose <=> ADP + Sedoheptulose 7-phosphate (R01844, EC 2.7.1.14). Catalysed by sedoheptulokinase: Shpk (143266911).
* D-Glucosamine <=> D-Glucosamine 6-phosphate. ATP + D-Glucosamine <=> ADP + D-Glucosamine 6-phosphate (R01961, EC 2.7.1.1). Catalysed by hexokinase: Hk2, Hk3, Hk1, Hkdc1.
* Imidazole-4-acetaldehyde <=> Imidazole-4-acetate. Imidazole-4-acetaldehyde + NAD+ + H2O <=> Imidazole-4-acetate + NADH + H+ (R04065, EC 1.2.1.3). Catalysed by aldehyde dehydrogenase (NAD+): Aldh3a2, Aldh2, Aldh1b1; aldehyde dehydrogenase family 9 member A1: Aldh9a1; aldehyde dehydrogenase family 7 member A1: Aldh7a1.
* N-Methylhistamine <=> Methylimidazole acetaldehyde. N-Methylhistamine + H2O + Oxygen <=> Methylimidazole acetaldehyde + Ammonia + Hydrogen peroxide (R04674, EC 1.4.3.4). Catalysed by monoamine oxidase: Maob.
* 5alpha-Pregnane-3,20-dione <=> Progesterone. 5alpha-Pregnane-3,20-dione + NADP+ <=> Progesterone + NADPH + H+ (R02208, EC 1.3.1.22). Catalysed by 3-oxo-5-alpha-steroid 4-dehydrogenase 1: Srd5a1; 3-oxo-5-alpha-steroid 4-dehydrogenase 2: Srd5a2; 3-oxo-5-alpha-steroid 4-dehydrogenase 3 / polyprenol reductase: Srd5a3.
* Prostaglandin H2 <=> Prostaglandin G2. Prostaglandin H2 + Acceptor + H2O <=> Prostaglandin G2 + Reduced acceptor (R00073, EC 1.14.99.1). Catalysed by prostaglandin-endoperoxide synthase 1: Ptgs1 (102906891); prostaglandin-endoperoxide synthase 2: Ptgs2 (102923319).
* Prostaglandin G2 <=> Arachidonate. Arachidonate + 2 Oxygen <=> Prostaglandin G2 (R01590, EC 1.14.99.1). Catalysed by prostaglandin-endoperoxide synthase 1: Ptgs1; prostaglandin-endoperoxide synthase 2: Ptgs2.
* Arachidonate <=> Phosphatidylcholine. Phosphatidylcholine + H2O <=> 1-Acyl-sn-glycero-3-phosphocholine + Arachidonate (R01317, EC 3.1.1.4). Catalysed by secretory phospholipase A2: Pla2g2c, Pla2g2f, Pla2g5, 102908132, Pla2g2a, Pla2g2e, Pla2g12a, Pla2g1b, Pla2g12b, Pla2g3, 102919711, Pla2g2d, 143270483, 143270486, 143270490, 143270491, 143270634; phospholipase B1, membrane-associated: Plb1; cytosolic phospholipase A2: Pla2g4e, Pla2g4a, Pla2g4d, Pla2g4b, Pla2g4f; calcium-independent phospholipase A2: Pla2g6.
* 12(S)-HPETE <=> Hepoxilin A3 (R07039, EC 5.4.4.7). Catalysed by hydroperoxy icosatetraenoate dehydratase/isomerase: Aloxe3 (102902859).
* 12(S)-HPETE <=> Hepoxilin B3 (R07040, EC 5.4.4.7). Catalysed by hydroperoxy icosatetraenoate dehydratase/isomerase: Aloxe3.
* Arachidonate <=> 12(R)-HPETE. Arachidonate + Oxygen <=> 12(R)-HPETE (R07038, EC 1.13.11.-). Catalysed by arachidonate 12-lipoxygenase (R-type): Alox12b (102927781).
* Arachidonate <=> 14,15-EET. Arachidonate + Oxygen + NADPH + H+ <=> 14,15-EET + NADP+ + H2O (R07048, EC 1.14.14.1). Catalysed by cytochrome P450 family 2 subfamily B: 102926942; cytochrome P450 family 2 subfamily J: 102903374.
* 14,15-EET <=> 14,15-DHET. 14,15-EET + H2O <=> 14,15-DHET (R07108, EC 3.3.2.10). Catalysed by soluble epoxide hydrolase / lipid-phosphate phosphatase: Ephx2.
* Arachidonate <=> 11,12-EET. Arachidonate + Oxygen + NADPH + H+ <=> 11,12-EET + NADP+ + H2O (R07050, EC 1.14.14.1). Catalysed by cytochrome P450 family 2 subfamily B: 102926942; cytochrome P450 family 2 subfamily J: 102903374.
* 11,12-EET <=> 11,12-DHET. 11,12-EET + H2O <=> 11,12-DHET (R07109, EC 3.3.2.10). Catalysed by soluble epoxide hydrolase / lipid-phosphate phosphatase: Ephx2.
* Arachidonate <=> 8,9-EET. Arachidonate + Oxygen + NADPH + H+ <=> 8,9-EET + NADP+ + H2O (R07051, EC 1.14.14.1). Catalysed by cytochrome P450 family 2 subfamily B: 102926942; cytochrome P450 family 2 subfamily J: 102903374.
* 8,9-EET <=> 8,9-DHET. 8,9-EET + H2O <=> 8,9-DHET (R07110, EC 3.3.2.10). Catalysed by soluble epoxide hydrolase / lipid-phosphate phosphatase: Ephx2.
* Arachidonate <=> 5,6-EET. Arachidonate + Oxygen + NADPH + H+ <=> 5,6-EET + NADP+ + H2O (R07052, EC 1.14.14.1). Catalysed by cytochrome P450 family 2 subfamily B: 102926942; cytochrome P450 family 2 subfamily J: 102903374.
* 5,6-EET <=> 5,6-DHET. 5,6-EET + H2O <=> 5,6-DHET (R07111, EC 3.3.2.10). Catalysed by soluble epoxide hydrolase / lipid-phosphate phosphatase: Ephx2.
* Arachidonate <=> 8(S)-HPETE. Arachidonate + Oxygen <=> 8(S)-HPETE (R07053, EC 1.13.11.-). Catalysed by arachidonate 15-lipoxygenase (second type) / 8-lipoxygenase (S-type): Alox15b (102927075).
* Prostaglandin H2 <=> Prostaglandin I2 (R02267, EC 5.3.99.4). Catalysed by prostacyclin synthase: Ptgis (102923268).
* Prostaglandin D2 <=> Prostaglandin H2. Prostaglandin H2 <=> Prostaglandin D2 (R02266, EC 5.3.99.2). Catalysed by prostaglandin-H2 D-isomerase / glutathione transferase: Hpgds.
* Thromboxane A2 <=> Prostaglandin H2. Prostaglandin H2 <=> Thromboxane A2 (R02268, EC 5.3.99.5). Catalysed by thromboxane-A synthase: Tbxas1 (102926860).
* Nicotinamide-beta-riboside <=> Nicotinamide D-ribonucleotide. Nicotinamide D-ribonucleotide + H2O <=> Nicotinamide-beta-riboside + Orthophosphate (R02323, EC 3.1.3.5). Catalysed by 5'-nucleotidase: Nt5c, Nt5c1a, Nt5c1b, Nt5c2, Nt5m, 102924138; 5'-nucleotidase: Nt5e.
* Nicotinamide D-ribonucleotide <=> NAD+. NAD+ + H2O <=> AMP + Nicotinamide D-ribonucleotide (R00103, EC 3.6.1.22, 3.6.1.9). Catalysed by ectonucleotide pyrophosphatase/phosphodiesterase family member 1/3: Enpp1, Enpp3; NAD+ diphosphatase: Nudt13, Nudt12.
